Generated by homology with MetaCyc database (JunGeng/Microbiota-D3): L-proline biosynthesis III
Organism: an organism or community that the file does not name
4 reactions and 5 genes.

1. pyrroline-5-carboxylate reductase;PCA reductase (PYRROLINECARBREDUCT-RXN), EC 1.5.1.2
   (S)-1-pyrroline-5-carboxylate + NADH-P-OR-NOP + 2 H+ => NAD(P)+ + L-proline  (system)
   Genes: WP_002576256.1 or WP_002577715.1
   Rhea 14107; KEGG R01248, R01251

2. ornithine aminotransferase;ornithine delta-transaminase;ornithine delta-aminotransferase;ornithine-delta-aminotransferase (ORNITHINE-GLU-AMINOTRANSFERASE-RXN), EC 2.6.1.13
   2-oxoglutarate + L-ornithine <=> L-glutamate + L-glutamate-5-semialdehyde  (system)
   Genes: WP_002575800.1
   Rhea 25160; KEGG R00667

3. glutamate 5-kinase;gamma-glutamyl kinase (GLUTKIN-RXN), EC 2.7.2.11
   ATP + L-glutamate => ADP + gamma-L-glutamyl 5-phosphate  (system)
   Genes: WP_002574490.1
   Rhea 14878; KEGG R00239

4. glutamate-5-semialdehyde dehydrogenase;gamma-glutamyl phosphate reductase (GLUTSEMIALDEHYDROG-RXN), EC 1.2.1.41
   gamma-L-glutamyl 5-phosphate + NADPH + H+ => L-glutamate-5-semialdehyde + NADP+ + phosphate  (system)
   Genes: WP_034556537.1
   Rhea 19543; KEGG R03313